NparisiiERTm1 (maureencarey/paradigm): Glutamate metabolism
Organism: an organism or community that the file does not name
3 reactions and 1 gene.
The model file names no subsystems; reactions are grouped by the subsystem or pathway that their identifiers have in BiGG, VMH, KEGG or MetaCyc, so a group may be only a fragment of its pathway.

- UDP-N-acetyl-D-galactosamine => Chitin monomer + H+ + UDP in the cytosol. Chitin synthase, encoded by NEPG_02376-t26_1-p1.
- L-Glutamate + H2O + Nicotinamide adenine dinucleotide phosphate <=> 2-Oxoglutarate + H+ + Nicotinamide adenine dinucleotide phosphate - reduced + Ammonium in the cytosol. Glutamate dehydrogenase (NADP) (EC 1.4.1.13, 1.4.1.4, 1.4.1.3), no gene assigned.
- ATP + L-Glutamate + Ammonium => ADP + L-Glutamine + H+ + Phosphate in the cytosol. Glutamine synthetase (EC 6.3.1.2), no gene assigned.